One subsystem of ecModel_batch (SysBioChalmers/EnzymeConstrained_humanModels), a genome-scale metabolic model of Homo sapiens: 188 reactions and 38 genes.

- H+ + linolenoyl-CoA + NADPH + O2 => pmet_HMR_2472 in the cytosol. (arm), encoded by FADS2 or FADS1 or FADS3.
- 0.0073409 prot_O95864 [extracellular] + pmet_HMR_2472 [cytosol] => (6Z,9Z,12Z,15Z)-octadecatetraenoyl-CoA [cytosol] + 2 H2O [cytosol] + NADP+ [cytosol]. (No1), encoded by FADS2.
- (6Z,9Z,12Z,15Z)-octadecatetraenoyl-CoA + H+ + malonyl-CoA => pmet_HMR_2475 in the cytosol. (arm), encoded by ELOVL5 or ELOVL1 or ELOVL7 or ELOVL6.
- 0.00010288 prot_Q9NYP7 [extracellular] + pmet_HMR_2475 [cytosol] => 3-keto-eicosa-8,11,14,17-all-cis-tetraenoyl-CoA [cytosol] + CO2 [cytosol] + CoA [cytosol]. (No1), encoded by ELOVL5.
- 3-keto-eicosa-8,11,14,17-all-cis-tetraenoyl-CoA [cytosol] + H+ [cytosol] + NADPH [cytosol] + 4.7893e-05 prot_Q53GQ0 [extracellular] => 3(S)-hydroxy-all-cis-8,11,14,17-eicosatetraenoyl-CoA [cytosol] + NADP+ [cytosol]. (No1), encoded by HSD17B12.
- 3(S)-hydroxy-all-cis-8,11,14,17-eicosatetraenoyl-CoA => pmet_HMR_2480 in the cytosol. (arm), encoded by HACD3 or HIGD2A or HACD1 or HACD2.
- 6.6138e-11 prot_Q9P035 [extracellular] + pmet_HMR_2480 [cytosol] => eicosa-(2E,8Z,11Z,14Z,17Z)-pentaenoyl-CoA [cytosol] + H2O [cytosol]. (No1), encoded by HACD3.
- eicosa-(2E,8Z,11Z,14Z,17Z)-pentaenoyl-CoA [cytosol] + H+ [cytosol] + NADPH [cytosol] + 0.0016244 prot_Q9NZ01 [extracellular] => (8Z,11Z,14Z,17Z)-eicosatetraenoyl-CoA [cytosol] + NADP+ [cytosol]. (No1), encoded by TECR.
- (8Z,11Z,14Z,17Z)-eicosatetraenoyl-CoA + H+ + NADPH + O2 => pmet_HMR_2484 in the cytosol. (arm), encoded by FADS2 or FADS1 or FADS3.
- 0.0073409 prot_O95864 [extracellular] + pmet_HMR_2484 [cytosol] => (5Z,8Z,11Z,14Z,17Z)-eicosapentaenoyl-CoA [cytosol] + 2 H2O [cytosol] + NADP+ [cytosol]. (No1), encoded by FADS2.
- (5Z,8Z,11Z,14Z,17Z)-eicosapentaenoyl-CoA + H+ + malonyl-CoA => pmet_HMR_2486 in the cytosol. (arm), encoded by ELOVL5 or ELOVL1 or ELOVL7 or ELOVL6.
- 0.00010288 prot_Q9NYP7 [extracellular] + pmet_HMR_2486 [cytosol] => 3-oxo-docosa-7,10,13,16,19-all-cis-pentaenoyl-CoA [cytosol] + CO2 [cytosol] + CoA [cytosol]. (No1), encoded by ELOVL5.
- 3-oxo-docosa-7,10,13,16,19-all-cis-pentaenoyl-CoA [cytosol] + H+ [cytosol] + NADPH [cytosol] + 4.7893e-05 prot_Q53GQ0 [extracellular] => 3(S)-hydroxy-docosa-7,10,13,16,19-all-cis-pentaenoyl-CoA [cytosol] + NADP+ [cytosol]. (No1), encoded by HSD17B12.
- 3(S)-hydroxy-docosa-7,10,13,16,19-all-cis-pentaenoyl-CoA => pmet_HMR_2491 in the cytosol. (arm), encoded by HACD3 or HIGD2A or HACD1 or HACD2.
- 6.6138e-11 prot_Q9P035 [extracellular] + pmet_HMR_2491 [cytosol] => 2-trans-7,10,13,16,19-all-cis-docosahexaenoyl-CoA [cytosol] + H2O [cytosol]. (No1), encoded by HACD3.
- 2-trans-7,10,13,16,19-all-cis-docosahexaenoyl-CoA [cytosol] + H+ [cytosol] + NADPH [cytosol] + 0.0016244 prot_Q9NZ01 [extracellular] => (7Z,10Z,13Z,16Z,19Z)-docosapentaenoyl-CoA [cytosol] + NADP+ [cytosol]. (No1), encoded by TECR.
- (7Z,10Z,13Z,16Z,19Z)-docosapentaenoyl-CoA + H+ + malonyl-CoA => pmet_HMR_2497 in the cytosol. (arm), encoded by ELOVL5 or ELOVL1 or ELOVL7 or ELOVL6.
- 0.00010288 prot_Q9NYP7 [extracellular] + pmet_HMR_2497 [cytosol] => 3-oxo-tetracosa-9,12,15,18,21-all-cis-pentaenoyl-CoA [cytosol] + CO2 [cytosol] + CoA [cytosol]. (No1), encoded by ELOVL5.
- 3-oxo-tetracosa-9,12,15,18,21-all-cis-pentaenoyl-CoA [cytosol] + H+ [cytosol] + NADPH [cytosol] + 4.7893e-05 prot_Q53GQ0 [extracellular] => 3(S)-hydroxy-tetracosa-9,12,15,18,21-all-cis-pentaenoyl-CoA [cytosol] + NADP+ [cytosol]. (No1), encoded by HSD17B12.
- 3(S)-hydroxy-tetracosa-9,12,15,18,21-all-cis-pentaenoyl-CoA => pmet_HMR_2501 in the cytosol. (arm), encoded by HACD3 or HIGD2A or HACD1 or HACD2.
- 6.6138e-11 prot_Q9P035 [extracellular] + pmet_HMR_2501 [cytosol] => 2-trans-9,12,15,18,21-all-cis-tetracosahexaenoyl-CoA [cytosol] + H2O [cytosol]. (No1), encoded by HACD3.
- 2-trans-9,12,15,18,21-all-cis-tetracosahexaenoyl-CoA [cytosol] + H+ [cytosol] + NADPH [cytosol] + 0.0016244 prot_Q9NZ01 [extracellular] => (9Z,12Z,15Z,18Z,21Z)-tetracosapentaenoyl-CoA [cytosol] + NADP+ [cytosol]. (No1), encoded by TECR.
- (9Z,12Z,15Z,18Z,21Z)-tetracosapentaenoyl-CoA + H+ + NADH + O2 => pmet_HMR_2505 in the cytosol. (arm), encoded by FADS2 or FADS1 or FADS3.
- 0.0073409 prot_O95864 [extracellular] + pmet_HMR_2505 [cytosol] => (6Z,9Z,12Z,15Z,18Z,21Z)-tetracosahexaenoyl-CoA [cytosol] + 2 H2O [cytosol] + NAD+ [cytosol]. (No1), encoded by FADS2.
- 0.00079365 prot_O60427 [extracellular] + pmet_HMR_2505 [cytosol] => (6Z,9Z,12Z,15Z,18Z,21Z)-tetracosahexaenoyl-CoA [cytosol] + 2 H2O [cytosol] + NAD+ [cytosol]. (No2), encoded by FADS1.
- 0.00079365 prot_Q9Y5Q0 [extracellular] + pmet_HMR_2505 [cytosol] => (6Z,9Z,12Z,15Z,18Z,21Z)-tetracosahexaenoyl-CoA [cytosol] + 2 H2O [cytosol] + NAD+ [cytosol]. (No3), encoded by FADS3.
- 6.6138e-11 prot_Q9BW72 [extracellular] + pmet_HMR_2501 [cytosol] => 2-trans-9,12,15,18,21-all-cis-tetracosahexaenoyl-CoA [cytosol] + H2O [cytosol]. (No2), encoded by HIGD2A.
- 6.6138e-11 prot_B0YJ81 [extracellular] + pmet_HMR_2501 [cytosol] => 2-trans-9,12,15,18,21-all-cis-tetracosahexaenoyl-CoA [cytosol] + H2O [cytosol]. (No3), encoded by HACD1.
- 6.6138e-11 prot_Q6Y1H2 [extracellular] + pmet_HMR_2501 [cytosol] => 2-trans-9,12,15,18,21-all-cis-tetracosahexaenoyl-CoA [cytosol] + H2O [cytosol]. (No4), encoded by HACD2.
- 0.00010288 prot_Q9BW60 [extracellular] + pmet_HMR_2497 [cytosol] => 3-oxo-tetracosa-9,12,15,18,21-all-cis-pentaenoyl-CoA [cytosol] + CO2 [cytosol] + CoA [cytosol]. (No2), encoded by ELOVL1.
- 0.00010288 prot_A1L3X0 [extracellular] + pmet_HMR_2497 [cytosol] => 3-oxo-tetracosa-9,12,15,18,21-all-cis-pentaenoyl-CoA [cytosol] + CO2 [cytosol] + CoA [cytosol]. (No3), encoded by ELOVL7.
- 0.00010288 prot_Q9H5J4 [extracellular] + pmet_HMR_2497 [cytosol] => 3-oxo-tetracosa-9,12,15,18,21-all-cis-pentaenoyl-CoA [cytosol] + CO2 [cytosol] + CoA [cytosol]. (No4), encoded by ELOVL6.
- 6.6138e-11 prot_Q9BW72 [extracellular] + pmet_HMR_2491 [cytosol] => 2-trans-7,10,13,16,19-all-cis-docosahexaenoyl-CoA [cytosol] + H2O [cytosol]. (No2), encoded by HIGD2A.
- 6.6138e-11 prot_B0YJ81 [extracellular] + pmet_HMR_2491 [cytosol] => 2-trans-7,10,13,16,19-all-cis-docosahexaenoyl-CoA [cytosol] + H2O [cytosol]. (No3), encoded by HACD1.
- 6.6138e-11 prot_Q6Y1H2 [extracellular] + pmet_HMR_2491 [cytosol] => 2-trans-7,10,13,16,19-all-cis-docosahexaenoyl-CoA [cytosol] + H2O [cytosol]. (No4), encoded by HACD2.
- 0.00010288 prot_Q9BW60 [extracellular] + pmet_HMR_2486 [cytosol] => 3-oxo-docosa-7,10,13,16,19-all-cis-pentaenoyl-CoA [cytosol] + CO2 [cytosol] + CoA [cytosol]. (No2), encoded by ELOVL1.
- 0.00010288 prot_A1L3X0 [extracellular] + pmet_HMR_2486 [cytosol] => 3-oxo-docosa-7,10,13,16,19-all-cis-pentaenoyl-CoA [cytosol] + CO2 [cytosol] + CoA [cytosol]. (No3), encoded by ELOVL7.
- 0.00010288 prot_Q9H5J4 [extracellular] + pmet_HMR_2486 [cytosol] => 3-oxo-docosa-7,10,13,16,19-all-cis-pentaenoyl-CoA [cytosol] + CO2 [cytosol] + CoA [cytosol]. (No4), encoded by ELOVL6.
- 0.00079365 prot_O60427 [extracellular] + pmet_HMR_2484 [cytosol] => (5Z,8Z,11Z,14Z,17Z)-eicosapentaenoyl-CoA [cytosol] + 2 H2O [cytosol] + NADP+ [cytosol]. (No2), encoded by FADS1.
- 0.00079365 prot_Q9Y5Q0 [extracellular] + pmet_HMR_2484 [cytosol] => (5Z,8Z,11Z,14Z,17Z)-eicosapentaenoyl-CoA [cytosol] + 2 H2O [cytosol] + NADP+ [cytosol]. (No3), encoded by FADS3.
- (8Z,11Z,14Z,17Z)-eicosatetraenoyl-CoA + H+ + malonyl-CoA => pmet_HMR_2515 in the cytosol. (arm), encoded by ELOVL5 or ELOVL1 or ELOVL7 or ELOVL6.
- 0.00010288 prot_Q9NYP7 [extracellular] + pmet_HMR_2515 [cytosol] => 3-oxo-docosa-10,13,16,19-all-cis-tetraenoyl-CoA [cytosol] + CO2 [cytosol] + CoA [cytosol]. (No1), encoded by ELOVL5.
- 3-oxo-docosa-10,13,16,19-all-cis-tetraenoyl-CoA [cytosol] + H+ [cytosol] + NADPH [cytosol] + 4.7893e-05 prot_Q53GQ0 [extracellular] => 3(S)-hydroxy-docosa-10,13,16,19-all-cis-tetraenoyl-CoA [cytosol] + NADP+ [cytosol]. (No1), encoded by HSD17B12.
- 3(S)-hydroxy-docosa-10,13,16,19-all-cis-tetraenoyl-CoA => pmet_HMR_2518 in the cytosol. (arm), encoded by HACD3 or HIGD2A or HACD1 or HACD2.
- 6.6138e-11 prot_Q9P035 [extracellular] + pmet_HMR_2518 [cytosol] => H2O [cytosol] + trans,cis,cis,cis,cis-2,10,13,16,19-docosapentaenoyl-CoA [cytosol]. (No1), encoded by HACD3.
- H+ [cytosol] + NADPH [cytosol] + trans,cis,cis,cis,cis-2,10,13,16,19-docosapentaenoyl-CoA [cytosol] + 0.0016244 prot_Q9NZ01 [extracellular] => 10,13,16,19-docosatetraenoyl-CoA [cytosol] + NADP+ [cytosol]. (No1), encoded by TECR.
- 10,13,16,19-docosatetraenoyl-CoA + H+ + malonyl-CoA => pmet_HMR_2522 in the cytosol. (arm), encoded by ELOVL5 or ELOVL1 or ELOVL7 or ELOVL6.
- 0.00010288 prot_Q9NYP7 [extracellular] + pmet_HMR_2522 [cytosol] => 3-oxo-tetracosa-12,15,18,21-all-cis-tetraenoyl-CoA [cytosol] + CO2 [cytosol] + CoA [cytosol]. (No1), encoded by ELOVL5.
- 3-oxo-tetracosa-12,15,18,21-all-cis-tetraenoyl-CoA [cytosol] + H+ [cytosol] + NADPH [cytosol] + 4.7893e-05 prot_Q53GQ0 [extracellular] => 3(S)-hydroxy-tetracosa-12,15,18,21-all-cis-tetraenoyl-CoA [cytosol] + NADP+ [cytosol]. (No1), encoded by HSD17B12.
- 3(S)-hydroxy-tetracosa-12,15,18,21-all-cis-tetraenoyl-CoA => pmet_HMR_2526 in the cytosol. (arm), encoded by HACD3 or HIGD2A or HACD1 or HACD2.
- 6.6138e-11 prot_Q9P035 [extracellular] + pmet_HMR_2526 [cytosol] => H2O [cytosol] + trans,cis,cis,cis,cis-2,12,15,18,21-tetracosapentaenoyl-CoA [cytosol]. (No1), encoded by HACD3.
- H+ [cytosol] + NADPH [cytosol] + trans,cis,cis,cis,cis-2,12,15,18,21-tetracosapentaenoyl-CoA [cytosol] + 0.0016244 prot_Q9NZ01 [extracellular] => 12,15,18,21-tetracosatetraenoyl-CoA [cytosol] + NADP+ [cytosol]. (No1), encoded by TECR.
- 6.6138e-11 prot_Q9BW72 [extracellular] + pmet_HMR_2526 [cytosol] => H2O [cytosol] + trans,cis,cis,cis,cis-2,12,15,18,21-tetracosapentaenoyl-CoA [cytosol]. (No2), encoded by HIGD2A.
- 6.6138e-11 prot_B0YJ81 [extracellular] + pmet_HMR_2526 [cytosol] => H2O [cytosol] + trans,cis,cis,cis,cis-2,12,15,18,21-tetracosapentaenoyl-CoA [cytosol]. (No3), encoded by HACD1.
- 6.6138e-11 prot_Q6Y1H2 [extracellular] + pmet_HMR_2526 [cytosol] => H2O [cytosol] + trans,cis,cis,cis,cis-2,12,15,18,21-tetracosapentaenoyl-CoA [cytosol]. (No4), encoded by HACD2.
- 0.00010288 prot_Q9BW60 [extracellular] + pmet_HMR_2522 [cytosol] => 3-oxo-tetracosa-12,15,18,21-all-cis-tetraenoyl-CoA [cytosol] + CO2 [cytosol] + CoA [cytosol]. (No2), encoded by ELOVL1.
- 0.00010288 prot_A1L3X0 [extracellular] + pmet_HMR_2522 [cytosol] => 3-oxo-tetracosa-12,15,18,21-all-cis-tetraenoyl-CoA [cytosol] + CO2 [cytosol] + CoA [cytosol]. (No3), encoded by ELOVL7.
- 0.00010288 prot_Q9H5J4 [extracellular] + pmet_HMR_2522 [cytosol] => 3-oxo-tetracosa-12,15,18,21-all-cis-tetraenoyl-CoA [cytosol] + CO2 [cytosol] + CoA [cytosol]. (No4), encoded by ELOVL6.
- 6.6138e-11 prot_Q9BW72 [extracellular] + pmet_HMR_2518 [cytosol] => H2O [cytosol] + trans,cis,cis,cis,cis-2,10,13,16,19-docosapentaenoyl-CoA [cytosol]. (No2), encoded by HIGD2A.
- 6.6138e-11 prot_B0YJ81 [extracellular] + pmet_HMR_2518 [cytosol] => H2O [cytosol] + trans,cis,cis,cis,cis-2,10,13,16,19-docosapentaenoyl-CoA [cytosol]. (No3), encoded by HACD1.
- 6.6138e-11 prot_Q6Y1H2 [extracellular] + pmet_HMR_2518 [cytosol] => H2O [cytosol] + trans,cis,cis,cis,cis-2,10,13,16,19-docosapentaenoyl-CoA [cytosol]. (No4), encoded by HACD2.
- 0.00010288 prot_Q9BW60 [extracellular] + pmet_HMR_2515 [cytosol] => 3-oxo-docosa-10,13,16,19-all-cis-tetraenoyl-CoA [cytosol] + CO2 [cytosol] + CoA [cytosol]. (No2), encoded by ELOVL1.
- 0.00010288 prot_A1L3X0 [extracellular] + pmet_HMR_2515 [cytosol] => 3-oxo-docosa-10,13,16,19-all-cis-tetraenoyl-CoA [cytosol] + CO2 [cytosol] + CoA [cytosol]. (No3), encoded by ELOVL7.
- 0.00010288 prot_Q9H5J4 [extracellular] + pmet_HMR_2515 [cytosol] => 3-oxo-docosa-10,13,16,19-all-cis-tetraenoyl-CoA [cytosol] + CO2 [cytosol] + CoA [cytosol]. (No4), encoded by ELOVL6.
- 6.6138e-11 prot_Q9BW72 [extracellular] + pmet_HMR_2480 [cytosol] => eicosa-(2E,8Z,11Z,14Z,17Z)-pentaenoyl-CoA [cytosol] + H2O [cytosol]. (No2), encoded by HIGD2A.
- 6.6138e-11 prot_B0YJ81 [extracellular] + pmet_HMR_2480 [cytosol] => eicosa-(2E,8Z,11Z,14Z,17Z)-pentaenoyl-CoA [cytosol] + H2O [cytosol]. (No3), encoded by HACD1.
- 6.6138e-11 prot_Q6Y1H2 [extracellular] + pmet_HMR_2480 [cytosol] => eicosa-(2E,8Z,11Z,14Z,17Z)-pentaenoyl-CoA [cytosol] + H2O [cytosol]. (No4), encoded by HACD2.
- 0.00010288 prot_Q9BW60 [extracellular] + pmet_HMR_2475 [cytosol] => 3-keto-eicosa-8,11,14,17-all-cis-tetraenoyl-CoA [cytosol] + CO2 [cytosol] + CoA [cytosol]. (No2), encoded by ELOVL1.
- 0.00010288 prot_A1L3X0 [extracellular] + pmet_HMR_2475 [cytosol] => 3-keto-eicosa-8,11,14,17-all-cis-tetraenoyl-CoA [cytosol] + CO2 [cytosol] + CoA [cytosol]. (No3), encoded by ELOVL7.
- 0.00010288 prot_Q9H5J4 [extracellular] + pmet_HMR_2475 [cytosol] => 3-keto-eicosa-8,11,14,17-all-cis-tetraenoyl-CoA [cytosol] + CO2 [cytosol] + CoA [cytosol]. (No4), encoded by ELOVL6.
- 0.00079365 prot_O60427 [extracellular] + pmet_HMR_2472 [cytosol] => (6Z,9Z,12Z,15Z)-octadecatetraenoyl-CoA [cytosol] + 2 H2O [cytosol] + NADP+ [cytosol]. (No2), encoded by FADS1.
- 0.00079365 prot_Q9Y5Q0 [extracellular] + pmet_HMR_2472 [cytosol] => (6Z,9Z,12Z,15Z)-octadecatetraenoyl-CoA [cytosol] + 2 H2O [cytosol] + NADP+ [cytosol]. (No3), encoded by FADS3.
- (6Z,9Z,12Z,15Z,18Z,21Z)-tetracosahexaenoyl-CoA + O2 => pmet_HMR_2510 in the peroxisome. (arm), encoded by ACOX3 or ACOX1.
- 12.8601 prot_O15254 [extracellular] + pmet_HMR_2510 [peroxisome] => delta2-THA-CoA [peroxisome] + H2O2 [peroxisome]. (No1), encoded by ACOX3.
- delta2-THA-CoA [peroxisome] + H2O [peroxisome] + 1.5288e-07 prot_P40939 [extracellular] + 1.5288e-07 prot_Q08426 [extracellular] + 1.5288e-07 prot_O75521 [extracellular] + 1.5288e-07 prot_P42126 [extracellular] => 3-hydroxy-THA-CoA [peroxisome]. (No1), encoded by HADHA and EHHADH and ECI1 and ECI2.
- 3-hydroxy-THA-CoA [peroxisome] + NAD+ [peroxisome] + 1.5288e-07 prot_Q08426 [extracellular] + 1.5288e-07 prot_P09110 [extracellular] + 1.5288e-07 prot_P51659 [extracellular] => 3-keto-THA-CoA [peroxisome] + H+ [peroxisome] + NADH [peroxisome]. (No1), encoded by ACAA1 and EHHADH and HSD17B4.
- 3-keto-THA-CoA [peroxisome] + CoA [peroxisome] + 1.8769e-05 prot_P09110 [extracellular] + 1.8769e-05 prot_Q9ULV0 [extracellular] => (4Z,7Z,10Z,13Z,16Z,19Z)-docosahexaenoyl-CoA [peroxisome] + acetyl-CoA [peroxisome]. (No1), encoded by ACAA1 and MYO5B.
- pmet_HMR_2510 [peroxisome] + 12.8601 prot_Q15067 [extracellular] => delta2-THA-CoA [peroxisome] + H2O2 [peroxisome]. (No2), encoded by ACOX1.
- H+ + linolenoyl-CoA + malonyl-CoA => pmet_HMR_2530 in the cytosol. (arm), encoded by ELOVL5 or ELOVL1 or ELOVL7 or ELOVL6.
- 0.00010288 prot_Q9NYP7 [extracellular] + pmet_HMR_2530 [cytosol] => 3-oxoeicosa-cis,cis,cis-11,14,17-trienoyl-CoA [cytosol] + CO2 [cytosol] + CoA [cytosol]. (No1), encoded by ELOVL5.
- 3-oxoeicosa-cis,cis,cis-11,14,17-trienoyl-CoA [cytosol] + H+ [cytosol] + NADPH [cytosol] + 4.7893e-05 prot_Q53GQ0 [extracellular] => (3S)-hydroxy-eicosa-cis,cis,cis-11,14,17-trienoyl-CoA [cytosol] + NADP+ [cytosol]. (No1), encoded by HSD17B12.
- (3S)-hydroxy-eicosa-cis,cis,cis-11,14,17-trienoyl-CoA => pmet_HMR_2535 in the cytosol. (arm), encoded by HACD3 or HIGD2A or HACD1 or HACD2.
- 6.6138e-11 prot_Q9P035 [extracellular] + pmet_HMR_2535 [cytosol] => H2O [cytosol] + trans,cis,cis,cis-2,11,14,17-eicosatetraenoyl-CoA [cytosol]. (No1), encoded by HACD3.
- H+ [cytosol] + NADPH [cytosol] + trans,cis,cis,cis-2,11,14,17-eicosatetraenoyl-CoA [cytosol] + 0.0016244 prot_Q9NZ01 [extracellular] => (11Z,14Z,17Z)-eicosatrienoyl-CoA [cytosol] + NADP+ [cytosol]. (No1), encoded by TECR.
- (11Z,14Z,17Z)-eicosatrienoyl-CoA + H+ + malonyl-CoA => pmet_HMR_2540 in the cytosol. (arm), encoded by ELOVL5 or ELOVL1 or ELOVL7 or ELOVL6.
- 0.00010288 prot_Q9NYP7 [extracellular] + pmet_HMR_2540 [cytosol] => 3-oxo-docosa-13,16,19-all-cis-trienoyl-CoA [cytosol] + CO2 [cytosol] + CoA [cytosol]. (No1), encoded by ELOVL5.
- 3-oxo-docosa-13,16,19-all-cis-trienoyl-CoA [cytosol] + H+ [cytosol] + NADPH [cytosol] + 4.7893e-05 prot_Q53GQ0 [extracellular] => 3(S)-hydroxy-docosa-13,16,19-all-cis-trienoyl-CoA [cytosol] + NADP+ [cytosol]. (No1), encoded by HSD17B12.
- 3(S)-hydroxy-docosa-13,16,19-all-cis-trienoyl-CoA => pmet_HMR_2542 in the cytosol. (arm), encoded by HACD3 or HIGD2A or HACD1 or HACD2.
- 6.6138e-11 prot_Q9P035 [extracellular] + pmet_HMR_2542 [cytosol] => H2O [cytosol] + trans,cis,cis,cis-2,13,16,19-docosatetraenoyl-CoA [cytosol]. (No1), encoded by HACD3.
- H+ [cytosol] + NADPH [cytosol] + trans,cis,cis,cis-2,13,16,19-docosatetraenoyl-CoA [cytosol] + 0.0016244 prot_Q9NZ01 [extracellular] => 13,16,19-docosatrienoyl-CoA [cytosol] + NADP+ [cytosol]. (No1), encoded by TECR.
- 6.6138e-11 prot_Q9BW72 [extracellular] + pmet_HMR_2542 [cytosol] => H2O [cytosol] + trans,cis,cis,cis-2,13,16,19-docosatetraenoyl-CoA [cytosol]. (No2), encoded by HIGD2A.
- 6.6138e-11 prot_B0YJ81 [extracellular] + pmet_HMR_2542 [cytosol] => H2O [cytosol] + trans,cis,cis,cis-2,13,16,19-docosatetraenoyl-CoA [cytosol]. (No3), encoded by HACD1.
- 6.6138e-11 prot_Q6Y1H2 [extracellular] + pmet_HMR_2542 [cytosol] => H2O [cytosol] + trans,cis,cis,cis-2,13,16,19-docosatetraenoyl-CoA [cytosol]. (No4), encoded by HACD2.
- 0.00010288 prot_Q9BW60 [extracellular] + pmet_HMR_2540 [cytosol] => 3-oxo-docosa-13,16,19-all-cis-trienoyl-CoA [cytosol] + CO2 [cytosol] + CoA [cytosol]. (No2), encoded by ELOVL1.
- 0.00010288 prot_A1L3X0 [extracellular] + pmet_HMR_2540 [cytosol] => 3-oxo-docosa-13,16,19-all-cis-trienoyl-CoA [cytosol] + CO2 [cytosol] + CoA [cytosol]. (No3), encoded by ELOVL7.
- 0.00010288 prot_Q9H5J4 [extracellular] + pmet_HMR_2540 [cytosol] => 3-oxo-docosa-13,16,19-all-cis-trienoyl-CoA [cytosol] + CO2 [cytosol] + CoA [cytosol]. (No4), encoded by ELOVL6.
- 6.6138e-11 prot_Q9BW72 [extracellular] + pmet_HMR_2535 [cytosol] => H2O [cytosol] + trans,cis,cis,cis-2,11,14,17-eicosatetraenoyl-CoA [cytosol]. (No2), encoded by HIGD2A.
- 6.6138e-11 prot_B0YJ81 [extracellular] + pmet_HMR_2535 [cytosol] => H2O [cytosol] + trans,cis,cis,cis-2,11,14,17-eicosatetraenoyl-CoA [cytosol]. (No3), encoded by HACD1.
- 6.6138e-11 prot_Q6Y1H2 [extracellular] + pmet_HMR_2535 [cytosol] => H2O [cytosol] + trans,cis,cis,cis-2,11,14,17-eicosatetraenoyl-CoA [cytosol]. (No4), encoded by HACD2.
- 0.00010288 prot_Q9BW60 [extracellular] + pmet_HMR_2530 [cytosol] => 3-oxoeicosa-cis,cis,cis-11,14,17-trienoyl-CoA [cytosol] + CO2 [cytosol] + CoA [cytosol]. (No2), encoded by ELOVL1.
- 0.00010288 prot_A1L3X0 [extracellular] + pmet_HMR_2530 [cytosol] => 3-oxoeicosa-cis,cis,cis-11,14,17-trienoyl-CoA [cytosol] + CO2 [cytosol] + CoA [cytosol]. (No3), encoded by ELOVL7.
- 0.00010288 prot_Q9H5J4 [extracellular] + pmet_HMR_2530 [cytosol] => 3-oxoeicosa-cis,cis,cis-11,14,17-trienoyl-CoA [cytosol] + CO2 [cytosol] + CoA [cytosol]. (No4), encoded by ELOVL6.
- EPA [cytosol] + O2 [cytosol] + 0.034722 prot_P09917 [extracellular] => 5(S)-HpEPE [cytosol]. (No1), encoded by ALOX5.
- 5(S)-HpEPE + 2 H+ => 5(S)-HEPE + H2O in the cytosol. (reversible), no gene assigned.
- 5(S)-HEPE + H2O => 5(S)-HpEPE + 2 H+ in the cytosol. HMR_2545, no gene assigned.
- 5(S)-HEPE + NADP+ => pmet_HMR_2546 in the cytosol. (arm), encoded by DHRS4 or CBR1 or CBR3.
- pmet_HMR_2546 [cytosol] + 1.1431e-06 prot_Q9BTZ2 [extracellular] => 5-oxo-EPE [cytosol] + H+ [cytosol] + NADPH [cytosol]. (No1), encoded by DHRS4.
- 5-oxo-EPE + H+ + NADPH => pmet_HMR_2546_REV in the cytosol. (reversible) (arm), encoded by DHRS4 or CBR1 or CBR3.
- 1.5518e-06 prot_Q9BTZ2 [extracellular] + pmet_HMR_2546_REV [cytosol] => 5(S)-HEPE [cytosol] + NADP+ [cytosol]. (reversible) (No1), encoded by DHRS4.
- 1.5518e-06 prot_P16152 [extracellular] + pmet_HMR_2546_REV [cytosol] => 5(S)-HEPE [cytosol] + NADP+ [cytosol]. (reversible) (No2), encoded by CBR1.
- 1.5518e-06 prot_O75828 [extracellular] + pmet_HMR_2546_REV [cytosol] => 5(S)-HEPE [cytosol] + NADP+ [cytosol]. (reversible) (No3), encoded by CBR3.
- pmet_HMR_2546 [cytosol] + 1.1431e-06 prot_P16152 [extracellular] => 5-oxo-EPE [cytosol] + H+ [cytosol] + NADPH [cytosol]. (No2), encoded by CBR1.
- pmet_HMR_2546 [cytosol] + 1.1431e-06 prot_O75828 [extracellular] => 5-oxo-EPE [cytosol] + H+ [cytosol] + NADPH [cytosol]. (No3), encoded by CBR3.
- EPA + O2 => pmet_HMR_2557 in the cytosol. (arm), encoded by PTGS2 or PTGS1.
- pmet_HMR_2557 [cytosol] + 5.2659e-08 prot_P35354 [extracellular] => 15(R)-HpEPE [cytosol]. (No1), encoded by PTGS2.
- 15(R)-HpEPE + 2 H+ => 15(R)-HEPE + H2O in the cytosol. (reversible), no gene assigned.
- 15(R)-HEPE + H2O => 15(R)-HpEPE + 2 H+ in the cytosol. HMR 2560, no gene assigned.
- 15(R)-HEPE [cytosol] + O2 [cytosol] + 0.034722 prot_P09917 [extracellular] => 5(S),6(S)-epoxy-15(R)-HEPE [cytosol] + H2O [cytosol]. (No1), encoded by ALOX5.
- 5(S),6(S)-epoxy-15(R)-HEPE [cytosol] + H2O [cytosol] + 0.00020745 prot_P07099 [extracellular] => 15-epi-lipoxin B5 [cytosol]. (No1), encoded by EPHX1.
- 5(S),6(S)-epoxy-15(R)-HEPE [cytosol] + H2O [cytosol] + 0.00020745 prot_P07099 [extracellular] => 15-epi-lipoxin A5 [cytosol]. (No1), encoded by EPHX1.
- pmet_HMR_2557 [cytosol] + 5.2659e-08 prot_P23219 [extracellular] => 15(R)-HpEPE [cytosol]. (No2), encoded by PTGS1.
- EPA [nucleus] + O2 [nucleus] + 0.034722 prot_P09917 [extracellular] => 5(S)-HpEPE [nucleus]. (No1), encoded by ALOX5.
- EPA + O2 => pmet_HMR_2566 in the nucleus. (arm), encoded by PTGS2 or PTGS1.
- 5.2659e-08 prot_P35354 [extracellular] + pmet_HMR_2566 [nucleus] => 15(R)-HpEPE [nucleus]. (No1), encoded by PTGS2.
- 5.2659e-08 prot_P23219 [extracellular] + pmet_HMR_2566 [nucleus] => 15(R)-HpEPE [nucleus]. (No2), encoded by PTGS1.
- EPA + O2 => pmet_HMR_2570 in the endoplasmic reticulum. (arm), encoded by PTGS2 or PTGS1.
- 5.2659e-08 prot_P35354 [extracellular] + pmet_HMR_2570 [endoplasmic reticulum] => 15(R)-HpEPE [endoplasmic reticulum]. (No1), encoded by PTGS2.
- 15(R)-HpEPE + 2 H+ => 15(R)-HEPE + H2O in the endoplasmic reticulum. (reversible), no gene assigned.
- 15(R)-HEPE + H2O => 15(R)-HpEPE + 2 H+ in the endoplasmic reticulum. HMR 2571, no gene assigned.
- 15(R)-HEPE [endoplasmic reticulum] + O2 [endoplasmic reticulum] + 0.034722 prot_P09917 [extracellular] => 5(S),6(S)-epoxy-15(R)-HEPE [endoplasmic reticulum] + H2O [endoplasmic reticulum]. (No1), encoded by ALOX5.
- 5(S),6(S)-epoxy-15(R)-HEPE [endoplasmic reticulum] + H2O [endoplasmic reticulum] + 0.00020745 prot_P07099 [extracellular] => 15-epi-lipoxin A5 [endoplasmic reticulum]. (No1), encoded by EPHX1.
- 5(S),6(S)-epoxy-15(R)-HEPE [endoplasmic reticulum] + H2O [endoplasmic reticulum] + 0.00020745 prot_P07099 [extracellular] => 15-epi-lipoxin B5 [endoplasmic reticulum]. (No1), encoded by EPHX1.
- 5.2659e-08 prot_P23219 [extracellular] + pmet_HMR_2570 [endoplasmic reticulum] => 15(R)-HpEPE [endoplasmic reticulum]. (No2), encoded by PTGS1.
- EPA + O2 => pmet_HMR_2576 in the peroxisome. (arm), encoded by PTGS2 or PTGS1.
- 5.2659e-08 prot_P35354 [extracellular] + pmet_HMR_2576 [peroxisome] => 15(R)-HpEPE [peroxisome]. (No1), encoded by PTGS2.
- 15(R)-HpEPE + 2 H+ => 15(R)-HEPE + H2O in the peroxisome. (reversible), no gene assigned.
- 15(R)-HEPE + H2O => 15(R)-HpEPE + 2 H+ in the peroxisome. HMR_2577, no gene assigned.
- 15(R)-HEPE [peroxisome] + O2 [peroxisome] + 0.034722 prot_P09917 [extracellular] => 5(S),6(S)-epoxy-15(R)-HEPE [peroxisome] + H2O [peroxisome]. (No1), encoded by ALOX5.
- 5(S),6(S)-epoxy-15(R)-HEPE [peroxisome] + H2O [peroxisome] + 0.00020745 prot_P07099 [extracellular] => 15-epi-lipoxin A5 [peroxisome]. (No1), encoded by EPHX1.
- 5(S),6(S)-epoxy-15(R)-HEPE [peroxisome] + H2O [peroxisome] + 0.00020745 prot_P07099 [extracellular] => 15-epi-lipoxin B5 [peroxisome]. (No1), encoded by EPHX1.
- 5.2659e-08 prot_P23219 [extracellular] + pmet_HMR_2576 [peroxisome] => 15(R)-HpEPE [peroxisome]. (No2), encoded by PTGS1.
- EPA + H+ + NADPH + O2 => pmet_HMR_2581 in the cytosol. (arm), encoded by PTGS2 or PTGS1 or TBCB.
- 5.2659e-08 prot_P35354 [extracellular] + pmet_HMR_2581 [cytosol] => H2O [cytosol] + NADP+ [cytosol] + PGH3 [cytosol]. (No1), encoded by PTGS2.
- PGH3 => pmet_HMR_2583 in the cytosol. (arm), encoded by PTGES3 or PTGES2 or PTGES.
- pmet_HMR_2583 [cytosol] + 3.7037e-06 prot_Q15185 [extracellular] => prostaglandin E3 [cytosol]. (No1), encoded by PTGES3.
- prostaglandin E3 => pmet_HMR_2583_REV in the cytosol. (reversible) (arm), encoded by PTGES3 or PTGES2 or PTGES.
- 3.7037e-06 prot_Q15185 [extracellular] + pmet_HMR_2583_REV [cytosol] => PGH3 [cytosol]. (reversible) (No1), encoded by PTGES3.
- 3.7037e-06 prot_Q9H7Z7 [extracellular] + pmet_HMR_2583_REV [cytosol] => PGH3 [cytosol]. (reversible) (No2), encoded by PTGES2.
- 3.7037e-06 prot_O14684 [extracellular] + pmet_HMR_2583_REV [cytosol] => PGH3 [cytosol]. (reversible) (No3), encoded by PTGES.
- pmet_HMR_2583 [cytosol] + 3.7037e-06 prot_Q9H7Z7 [extracellular] => prostaglandin E3 [cytosol]. (No2), encoded by PTGES2.
- pmet_HMR_2583 [cytosol] + 3.7037e-06 prot_O14684 [extracellular] => prostaglandin E3 [cytosol]. (No3), encoded by PTGES.
- 5.2659e-08 prot_P23219 [extracellular] + pmet_HMR_2581 [cytosol] => H2O [cytosol] + NADP+ [cytosol] + PGH3 [cytosol]. (No2), encoded by PTGS1.
- pmet_HMR_2581 [cytosol] + 5.2659e-08 prot_Q99426 [extracellular] => H2O [cytosol] + NADP+ [cytosol] + PGH3 [cytosol]. (No3), encoded by TBCB.
- EPA + H+ + NADPH + O2 => pmet_HMR_2582 in the nucleus. (arm), encoded by PTGS2 or PTGS1 or TBCB.
- 5.2659e-08 prot_P35354 [extracellular] + pmet_HMR_2582 [nucleus] => H2O [nucleus] + NADP+ [nucleus] + PGH3 [nucleus]. (No1), encoded by PTGS2.
- PGH3 => pmet_HMR_2584 in the nucleus. (arm), encoded by PTGES3 or PTGES2 or PTGES.
- 3.7037e-06 prot_Q15185 [extracellular] + pmet_HMR_2584 [nucleus] => prostaglandin E3 [nucleus]. (No1), encoded by PTGES3.
- prostaglandin E3 => pmet_HMR_2584_REV in the nucleus. (reversible) (arm), encoded by PTGES3 or PTGES2 or PTGES.
- 3.7037e-06 prot_Q15185 [extracellular] + pmet_HMR_2584_REV [nucleus] => PGH3 [nucleus]. (reversible) (No1), encoded by PTGES3.
- 3.7037e-06 prot_Q9H7Z7 [extracellular] + pmet_HMR_2584_REV [nucleus] => PGH3 [nucleus]. (reversible) (No2), encoded by PTGES2.
- 3.7037e-06 prot_O14684 [extracellular] + pmet_HMR_2584_REV [nucleus] => PGH3 [nucleus]. (reversible) (No3), encoded by PTGES.
- 3.7037e-06 prot_Q9H7Z7 [extracellular] + pmet_HMR_2584 [nucleus] => prostaglandin E3 [nucleus]. (No2), encoded by PTGES2.
- 3.7037e-06 prot_O14684 [extracellular] + pmet_HMR_2584 [nucleus] => prostaglandin E3 [nucleus]. (No3), encoded by PTGES.
- 5.2659e-08 prot_P23219 [extracellular] + pmet_HMR_2582 [nucleus] => H2O [nucleus] + NADP+ [nucleus] + PGH3 [nucleus]. (No2), encoded by PTGS1.
- 5.2659e-08 prot_Q99426 [extracellular] + pmet_HMR_2582 [nucleus] => H2O [nucleus] + NADP+ [nucleus] + PGH3 [nucleus]. (No3), encoded by TBCB.
- (18R)-HEPE [cytosol] + O2 [cytosol] + 0.034722 prot_P09917 [extracellular] => 5,6-epoxy,(18R)-HEPE [cytosol] + H2O [cytosol]. (No1), encoded by ALOX5.
- 5,6-epoxy,(18R)-HEPE [cytosol] + H2O [cytosol] + 0.034722 prot_P09917 [extracellular] => (18R)-hydroxy-(5Z,8Z,11Z,14Z,16E)-eicosapentaenoic acid [cytosol] + O2 [cytosol]. (reversible) (No1), encoded by ALOX5.
- (18R)-hydroxy-(5Z,8Z,11Z,14Z,16E)-eicosapentaenoic acid [cytosol] + O2 [cytosol] + 0.034722 prot_P09917 [extracellular] => 5,6-epoxy,(18R)-HEPE [cytosol] + H2O [cytosol]. (No1), encoded by ALOX5.
- 5(S)-HEPE + NADP+ => pmet_HMR_2548 in the peroxisome. (arm), encoded by DHRS4 or CBR1 or CBR3.
- 1.1431e-06 prot_Q9BTZ2 [extracellular] + pmet_HMR_2548 [peroxisome] => 5-oxo-EPE [peroxisome] + H+ [peroxisome] + NADPH [peroxisome]. (No1), encoded by DHRS4.
- 5-oxo-EPE + H+ + NADPH => pmet_HMR_2548_REV in the peroxisome. (reversible) (arm), encoded by DHRS4 or CBR1 or CBR3.
- 1.5518e-06 prot_Q9BTZ2 [extracellular] + pmet_HMR_2548_REV [peroxisome] => 5(S)-HEPE [peroxisome] + NADP+ [peroxisome]. (reversible) (No1), encoded by DHRS4.
- 1.5518e-06 prot_P16152 [extracellular] + pmet_HMR_2548_REV [peroxisome] => 5(S)-HEPE [peroxisome] + NADP+ [peroxisome]. (reversible) (No2), encoded by CBR1.
- 1.5518e-06 prot_O75828 [extracellular] + pmet_HMR_2548_REV [peroxisome] => 5(S)-HEPE [peroxisome] + NADP+ [peroxisome]. (reversible) (No3), encoded by CBR3.
- 1.1431e-06 prot_P16152 [extracellular] + pmet_HMR_2548 [peroxisome] => 5-oxo-EPE [peroxisome] + H+ [peroxisome] + NADPH [peroxisome]. (No2), encoded by CBR1.
- 1.1431e-06 prot_O75828 [extracellular] + pmet_HMR_2548 [peroxisome] => 5-oxo-EPE [peroxisome] + H+ [peroxisome] + NADPH [peroxisome]. (No3), encoded by CBR3.
- H2O [cytosol] + leukotriene A5 [cytosol] + 0.00013355 prot_P09960 [extracellular] => leukotriene B5 [cytosol]. (No1), encoded by LTA4H.
- leukotriene B5 [cytosol] + 0.00013355 prot_P09960 [extracellular] => H2O [cytosol] + leukotriene A5 [cytosol]. (reversible) (No1), encoded by LTA4H.
- H2O + leukotriene C5 => pmet_HMR_2556 in the cytosol. (arm), encoded by GGT5 or GGT1 or GGT7 or GGTLC3.
- 2.4155e-07 prot_P36269 [extracellular] + pmet_HMR_2556 [cytosol] => glutamate [cytosol] + leukotriene D5 [cytosol]. (No1), encoded by GGT5.
- glutamate + leukotriene D5 => pmet_HMR_2556_REV in the cytosol. (reversible) (arm), encoded by GGT5 or GGT1 or GGT7 or GGTLC3.
- 2.4155e-07 prot_P36269 [extracellular] + pmet_HMR_2556_REV [cytosol] => H2O [cytosol] + leukotriene C5 [cytosol]. (reversible) (No1), encoded by GGT5.
- 2.4155e-07 prot_P19440 [extracellular] + pmet_HMR_2556_REV [cytosol] => H2O [cytosol] + leukotriene C5 [cytosol]. (reversible) (No2), encoded by GGT1.
- 2.4155e-07 prot_Q9UJ14 [extracellular] + pmet_HMR_2556_REV [cytosol] => H2O [cytosol] + leukotriene C5 [cytosol]. (reversible) (No3), encoded by GGT7.
- 2.4155e-07 prot_B5MD39 [extracellular] + pmet_HMR_2556_REV [cytosol] => H2O [cytosol] + leukotriene C5 [cytosol]. (reversible) (No4), encoded by GGTLC3.
- 2.4155e-07 prot_P19440 [extracellular] + pmet_HMR_2556 [cytosol] => glutamate [cytosol] + leukotriene D5 [cytosol]. (No2), encoded by GGT1.
- 2.4155e-07 prot_Q9UJ14 [extracellular] + pmet_HMR_2556 [cytosol] => glutamate [cytosol] + leukotriene D5 [cytosol]. (No3), encoded by GGT7.
- 2.4155e-07 prot_B5MD39 [extracellular] + pmet_HMR_2556 [cytosol] => glutamate [cytosol] + leukotriene D5 [cytosol]. (No4), encoded by GGTLC3.

Subsystem: Omega-3 fatty acid metabolism